One subsystem of 997879.7 (emmamglass/PATHGENN), a genome-scale metabolic model of Bacteroides fragilis CL03T12C07: 4 reactions and 5 genes.
The model file names no subsystems; reactions are grouped by the subsystem or pathway that their identifiers have in BiGG, VMH, KEGG or MetaCyc, so a group may be only a fragment of its pathway.
The model names genes by KEGG entries, such as sld:T261_0279. These are probably homologs, not this organism's own genes.

- Glucurone + 2 H2O + NAD ⇌ D-Glucarate + NADH + 3 H+ in the cytosol. D-Glucuronolactone:NAD+ oxidoreductase (EC 1.2.1.3), encoded by sld:T261_0279.
- L-Galactose + NAD ⇌ L-Galactono-1,4-lactone + NADH + H+ in the cytosol. L-Galactose:Nad+ 1-Oxidoreductase (EC 1.1.1.122, 1.1.1.316), encoded by rhoz:GXP67_16440.
- L-Ascorbate 6-phosphate + H2O ⇌ 3-keto-L-gulonate-6-phosphate in the cytosol. L-ascorbate 6-phosphate lactonase (EC 3.1.1.-), encoded by efa:EF1125 or taz:TREAZ_2887.
- L-Gulonolactone + H2O ⇌ Gulonate + H+ in the cytosol. L-Gulono-1,4-lactone lactonohydrolase (EC 3.1.1.17, 3.1.1.25), encoded by psl:Psta_4204.

Genes: sld:T261_0279, rhoz:GXP67_16440, efa:EF1125, taz:TREAZ_2887, psl:Psta_4204

Subsystem: Ascorbate and aldarate metabolism